Pathway: Microbial metabolism in diverse environments - Borrelia puertoricensis
KEGG pathway bpur01120
Organism: Borrelia puertoricensis (Prokaryotes > Bacteria > Spirochaetota > Borrelia)
Derived from the reference map by orthology, which does not show that the pathway is active here.
Class: Pathway map

## Pentose phosphate pathway, oxidative phase, glucose-6P => ribulose-5P (module M00006, complete in this genome)
(1) beta-D-Glucose 6-phosphate <=> D-Glucono-1,5-lactone 6-phosphate. beta-D-Glucose 6-phosphate + NADP+ <=> D-Glucono-1,5-lactone 6-phosphate + NADPH + H+ (R02736, EC 1.1.1.363, 1.1.1.49). Catalysed by glucose-6-phosphate 1-dehydrogenase: bpuSUM_000643. Alternatively: beta-D-Glucose 6-phosphate + NAD+ <=> D-Glucono-1,5-lactone 6-phosphate + NADH + H+ (R10907, EC 1.1.1.363). Catalysed by glucose-6-phosphate 1-dehydrogenase: bpuSUM_000643.
(2) D-Glucono-1,5-lactone 6-phosphate <=> 6-Phospho-D-gluconate. D-Glucono-1,5-lactone 6-phosphate + H2O <=> 6-Phospho-D-gluconate (R02035, EC 3.1.1.31). Catalysed by 6-phosphogluconolactonase: bpuSUM_000219.
(3) 6-Phospho-D-gluconate <=> D-Ribulose 5-phosphate. 6-Phospho-D-gluconate + NADP+ <=> D-Ribulose 5-phosphate + CO2 + NADPH + H+ (R01528, EC 1.1.1.44). Catalysed by 6-phosphogluconate dehydrogenase: gnd (bpuSUM_000563). Alternatively: 6-Phospho-D-gluconate + NAD+ <=> D-Ribulose 5-phosphate + CO2 + NADH + H+ (R10221, EC 1.1.1.343). Catalysed by 6-phosphogluconate dehydrogenase: gnd.

## Phosphate acetyltransferase-acetate kinase pathway, acetyl-CoA => acetate (module M00579, complete in this genome)
(1) Acetyl-CoA <=> Acetyl phosphate. Acetyl-CoA + Orthophosphate <=> CoA + Acetyl phosphate (R00230, EC 2.3.1.8). Catalysed by phosphate acetyltransferase: pta (bpuSUM_000591).
(2) Acetyl phosphate <=> Acetate. ATP + Acetate <=> ADP + Acetyl phosphate (R00315, EC 2.7.2.1). Catalysed by acetate kinase: bpuSUM_000628.

## Pentose phosphate pathway (Pentose phosphate cycle) (module M00004, partly present)
(1) beta-D-Glucose 6-phosphate <=> D-Glucono-1,5-lactone 6-phosphate. Reaction R02736 (bpuSUM_000643), as in step 1 of module M00006. Alternatively: Reaction R10907 (bpuSUM_000643), as in step 1 of module M00006.
(2) D-Glucono-1,5-lactone 6-phosphate <=> 6-Phospho-D-gluconate. Reaction R02035 (bpuSUM_000219), as in step 2 of module M00006.
(3) 6-Phospho-D-gluconate <=> D-Ribulose 5-phosphate. Reaction R01528 (gnd), as in step 3 of module M00006. Alternatively: Reaction R10221 (gnd), as in step 3 of module M00006.
(4) D-Ribulose 5-phosphate <=> D-Xylulose 5-phosphate. Reaction R01529. No gene is listed for this step.
(5) From the product of step 3: D-Ribulose 5-phosphate <=> D-Ribose 5-phosphate. D-Ribose 5-phosphate <=> D-Ribulose 5-phosphate (R01056, EC 5.3.1.6). Catalysed by ribose 5-phosphate isomerase A: rpiA (bpuSUM_000663).
(6) D-Ribose 5-phosphate + D-Xylulose 5-phosphate <=> Sedoheptulose 7-phosphate + D-Glyceraldehyde 3-phosphate. Reaction R01641. No gene is listed for this step.
(7) Sedoheptulose 7-phosphate + D-Glyceraldehyde 3-phosphate <=> D-Erythrose 4-phosphate + D-Fructose 6-phosphate. Reaction R08575. No gene is listed for this step.
(8) D-Erythrose 4-phosphate + D-Xylulose 5-phosphate <=> D-Fructose 6-phosphate + D-Glyceraldehyde 3-phosphate. Reaction R01067. No gene is listed for this step.
(9) D-Fructose 6-phosphate <=> alpha-D-Glucose 6-phosphate. alpha-D-Glucose 6-phosphate <=> D-Fructose 6-phosphate (R13199, EC 5.3.1.9). Catalysed by glucose-6-phosphate isomerase: bpuSUM_000736.
(10) alpha-D-Glucose 6-phosphate <=> beta-D-Glucose 6-phosphate (R02739, EC 5.3.1.9). Catalysed by glucose-6-phosphate isomerase: bpuSUM_000736.

## Formaldehyde assimilation, ribulose monophosphate pathway (module M00345, partly present)
(1) D-Ribulose 5-phosphate + Formaldehyde <=> D-arabino-Hex-3-ulose 6-phosphate. Reaction R05338. No gene is listed for this step.
(2) D-arabino-Hex-3-ulose 6-phosphate <=> D-Fructose 6-phosphate. Reaction R05339. No gene is listed for this step.
(3) D-Fructose 6-phosphate <=> D-Fructose 1,6-bisphosphate. ATP + D-Fructose 6-phosphate <=> ADP + D-Fructose 1,6-bisphosphate (R00756, EC 2.7.1.11). Catalysed by 6-phosphofructokinase 1: bpuSUM_000733.
(4) D-Fructose 1,6-bisphosphate <=> D-Glyceraldehyde 3-phosphate. D-Fructose 1,6-bisphosphate <=> Glycerone phosphate + D-Glyceraldehyde 3-phosphate (R01068, EC 4.1.2.13). Catalysed by fructose 1,6-bisphosphate aldolase/phosphatase: bpuSUM_001536; fructose-bisphosphate aldolase, class II: fbaA (bpuSUM_000442).

## Further reactions
* Acetoacetyl-CoA <=> Acetyl-CoA. 2 Acetyl-CoA <=> CoA + Acetoacetyl-CoA (R00238, EC 2.3.1.9). Catalysed by acetyl-CoA C-acetyltransferase: bpuSUM_000109.
* 3-Phospho-D-glycerate <=> 3-Phospho-D-glyceroyl phosphate. ATP + 3-Phospho-D-glycerate <=> ADP + 3-Phospho-D-glyceroyl phosphate (R01512, EC 2.7.2.3). Catalysed by phosphoglycerate kinase: bpuSUM_000057.
* 3-Phospho-D-glyceroyl phosphate <=> D-Glyceraldehyde 3-phosphate. D-Glyceraldehyde 3-phosphate + Orthophosphate + NAD+ <=> 3-Phospho-D-glyceroyl phosphate + NADH + H+ (R01061, EC 1.2.1.12). Catalysed by glyceraldehyde 3-phosphate dehydrogenase (phosphorylating): gap (bpuSUM_000058).
* D-Glyceraldehyde 3-phosphate <=> Glycerone phosphate (R01015, EC 5.3.1.1). Catalysed by triosephosphate isomerase (TIM): bpuSUM_000056.
* D-Fructose 1,6-bisphosphate <=> D-Fructose 6-phosphate. D-Fructose 1,6-bisphosphate + H2O <=> D-Fructose 6-phosphate + Orthophosphate (R00762, EC 3.1.3.11). Catalysed by fructose 1,6-bisphosphate aldolase/phosphatase: bpuSUM_001536.
* D-Erythrose 4-phosphate + Glycerone phosphate <=> Sedoheptulose 1,7-bisphosphate. Sedoheptulose 1,7-bisphosphate <=> Glycerone phosphate + D-Erythrose 4-phosphate (R01829, EC 4.1.2.13). Catalysed by fructose-bisphosphate aldolase, class II: fbaA.
* Glycine <=> L-Serine. 5,10-Methylenetetrahydrofolate + Glycine + H2O <=> Tetrahydrofolate + L-Serine (R00945, EC 2.1.2.1). Catalysed by glycine hydroxymethyltransferase: bpuSUM_000603.
* 2-Phospho-D-glycerate <=> Phosphoenolpyruvate. 2-Phospho-D-glycerate <=> Phosphoenolpyruvate + H2O (R00658, EC 4.2.1.11). Catalysed by enolase 1/2/3: eno (bpuSUM_000333).
* 10-Formyltetrahydrofolate <=> 5,10-Methenyltetrahydrofolate. 5,10-Methenyltetrahydrofolate + H2O <=> 10-Formyltetrahydrofolate + H+ (R01655, EC 3.5.4.9). Catalysed by methylenetetrahydrofolate dehydrogenase (NADP+) / methenyltetrahydrofolate cyclohydrolase: bpuSUM_000028.
* 5,10-Methenyltetrahydrofolate <=> 5,10-Methylenetetrahydrofolate. 5,10-Methylenetetrahydrofolate + NADP+ <=> 5,10-Methenyltetrahydrofolate + NADPH (R01220, EC 1.5.1.5). Catalysed by methylenetetrahydrofolate dehydrogenase (NADP+) / methenyltetrahydrofolate cyclohydrolase: bpuSUM_000028.
* Pyruvate <=> Phosphoenolpyruvate. ATP + Pyruvate <=> ADP + Phosphoenolpyruvate (R00200, EC 2.7.1.40). Catalysed by pyruvate kinase: pyk (bpuSUM_000344).
* L-Glutamate <=> L-Glutamyl-tRNA(Glu). tRNA(Glu) + L-Glutamate + ATP <=> L-Glutamyl-tRNA(Glu) + Diphosphate + AMP (R05578, EC 6.1.1.17). Catalysed by glutamyl-tRNA synthetase: bpuSUM_000365.
* D-Fructose 6-phosphate <=> D-Fructose 1,6-bisphosphate. Diphosphate + D-Fructose 6-phosphate <=> Orthophosphate + D-Fructose 1,6-bisphosphate (R00764, EC 2.7.1.90). Catalysed by diphosphate-dependent phosphofructokinase: bpuSUM_000022.
* D-Ribose 5-phosphate <=> 5-Phospho-alpha-D-ribose 1-diphosphate. ATP + D-Ribose 5-phosphate <=> AMP + 5-Phospho-alpha-D-ribose 1-diphosphate (R01049, EC 2.7.6.1). Catalysed by ribose-phosphate pyrophosphokinase: bpuSUM_000546.
* L-Serine <=> 5,10-Methylenetetrahydromethanopterin. L-Serine + 5,6,7,8-Tetrahydromethanopterin <=> 5,10-Methylenetetrahydromethanopterin + Glycine + H2O (R09099, EC 2.1.2.1). Catalysed by glycine hydroxymethyltransferase: bpuSUM_000603.
* 2-Phospho-D-glycerate <=> 3-Phospho-D-glycerate (R01518, EC 5.4.2.11). Catalysed by 2,3-bisphosphoglycerate-dependent phosphoglycerate mutase: gpmA (bpuSUM_000664).
* alpha-D-Glucose 6-phosphate <=> beta-D-Fructose 6-phosphate (R02740, EC 5.3.1.9). Catalysed by glucose-6-phosphate isomerase: bpuSUM_000736.
* 3'-Phosphoadenylyl sulfate <=> Adenylyl sulfate. 3'-Phosphoadenylyl sulfate + H2O <=> Adenylyl sulfate + Orthophosphate (R00508, EC 3.1.3.7). Catalysed by bifunctional oligoribonuclease and PAP phosphatase NrnA: bpuSUM_000624.
* Hydrogen sulfide <=> Sulfur. Hydrogen sulfide + NAD+ <=> Sulfur + NADH + H+ (R10419, EC 1.8.1.18). Catalysed by CoA-dependent NAD(P)H sulfur oxidoreductase: bpuSUM_000734.
* Hydrogen sulfide <=> Sulfur. Hydrogen sulfide + NADP+ <=> Sulfur + NADPH + H+ (R10438, EC 1.8.1.18). Catalysed by CoA-dependent NAD(P)H sulfur oxidoreductase: bpuSUM_000734.
* Carbamoyl phosphate <=> Ammonia + CO2. ATP + Ammonia + HCO3- <=> ADP + Carbamoyl phosphate + H2O (R00150, EC 2.7.2.2). Catalysed by carbamate kinase: arcC (bpuSUM_000858).
* D-Glucose 1-phosphate <=> UDP-glucose. UTP + D-Glucose 1-phosphate <=> Diphosphate + UDP-glucose (R00289, EC 2.7.7.9). Catalysed by UTP--glucose-1-phosphate uridylyltransferase: bpuSUM_000203, bpuSUM_001816.
* D-Fructose 1-phosphate <=> Glycerone phosphate. D-Fructose 1-phosphate <=> Glycerone phosphate + D-Glyceraldehyde (R02568, EC 4.1.2.13). Catalysed by fructose 1,6-bisphosphate aldolase/phosphatase: bpuSUM_001536; fructose-bisphosphate aldolase, class II: fbaA.
* D-Glucose 1-phosphate <=> alpha-D-Glucose 6-phosphate (R00959, EC 5.4.2.2). Catalysed by phosphoglucomutase: bpuSUM_000006, bpuSUM_000863, bpuSUM_001467.
* Benzoyl phosphate <=> Benzoate. Benzoyl phosphate + H2O <=> Benzoate + Orthophosphate (R01421, EC 3.6.1.7). Catalysed by acylphosphatase: bpuSUM_001831.
* (S)-Lactate <=> Pyruvate. (S)-Lactate + NAD+ <=> Pyruvate + NADH + H+ (R00703, EC 1.1.1.27). Catalysed by L-lactate dehydrogenase: bpuSUM_000087.
* N-Succinyl-LL-2,6-diaminoheptanedioate <=> LL-2,6-Diaminoheptanedioate. N-Succinyl-LL-2,6-diaminoheptanedioate + H2O <=> Succinate + LL-2,6-Diaminoheptanedioate (R02734, EC 3.5.1.18). Catalysed by succinyl-diaminopimelate desuccinylase: bpuSUM_000573.
* D-Fructose <=> D-Fructose 1-phosphate. Protein N(pi)-phospho-L-histidine + D-Fructose <=> Protein histidine + D-Fructose 1-phosphate (R03232, EC 2.7.1.202). Catalysed by fructose PTS system EIIBC or EIIC component: bpuSUM_000401, bpuSUM_000636.

## Modules complete in this genome
* Pentose phosphate pathway, oxidative phase, glucose-6P => ribulose-5P (M00006)
* Phosphate acetyltransferase-acetate kinase pathway, acetyl-CoA => acetate (M00579)
* Sulfur reduction, sulfur => sulfide (M00986)
